# Nucleotide metabolism - Rhodococcus indonesiensis
KEGG pathway rio01232
Organism: Rhodococcus indonesiensis (Prokaryotes > Bacteria > Actinomycetota > Rhodococcus)
Derived from the reference map by orthology, which does not show that the pathway is active here.
Only part of this genome's gene assignments is listed here.
Class: Pathway map

Adenine ribonucleotide biosynthesis, IMP => ADP,ATP (module M00049, complete in this genome)
1) IMP => N6-(1,2-Dicarboxyethyl)-AMP. Reaction R01135.
2) N6-(1,2-Dicarboxyethyl)-AMP => AMP. N6-(1,2-Dicarboxyethyl)-AMP <=> Fumarate + AMP (R01083, EC 4.3.2.2). Catalysed by adenylosuccinate lyase: purB (ACM26Y_04360).
3) AMP <=> ADP. Reaction R00127 or R00333.
4) ADP <=> ATP. ATP + NDP <=> ADP + Nucleoside triphosphate (R00331, EC 2.7.4.6). Catalysed by nucleoside-diphosphate kinase: ndk (ACM26Y_10110).

Deoxyribonucleotide biosynthesis, ADP/GDP/CDP/UDP => dATP/dGTP/dCTP/dUTP (module M00053, partly present)
1) ADP => dADP. Reaction R02017.
2) dADP <=> dATP. ATP + dADP <=> ADP + dATP (R01137, EC 2.7.4.6). Catalysed by nucleoside-diphosphate kinase: ndk.
3) New starting compound: GDP => dGDP. Reaction R02019.
4) dGDP <=> dGTP. ATP + dGDP <=> ADP + dGTP (R01857, EC 2.7.4.6). Catalysed by nucleoside-diphosphate kinase: ndk.
5) New starting compound: CDP => dCDP. Reaction R02024.
6) dCDP <=> dCTP. ATP + dCDP <=> ADP + dCTP (R02326, EC 2.7.4.6). Catalysed by nucleoside-diphosphate kinase: ndk.
7) New starting compound: UDP <=> dUDP. Reaction R02018.
8) dUDP <=> dUTP. ATP + dUDP <=> ADP + dUTP (R02331, EC 2.7.4.6). Catalysed by nucleoside-diphosphate kinase: ndk.

Guanine ribonucleotide biosynthesis, IMP => GDP,GTP (module M00050, partly present)
1) IMP => Xanthosine 5'-phosphate. Reaction R01130.
2) Xanthosine 5'-phosphate => GMP. ATP + Xanthosine 5'-phosphate + Ammonia <=> AMP + Diphosphate + GMP (R01230, EC 6.3.5.2). Catalysed by GMP synthase (glutamine-hydrolysing): guaA (ACM26Y_17005). Alternatively: ATP + Xanthosine 5'-phosphate + L-Glutamine + H2O <=> AMP + Diphosphate + GMP + L-Glutamate (R01231, EC 6.3.5.2). Catalysed by GMP synthase (glutamine-hydrolysing): guaA.
3) GMP <=> GDP. Reaction R00332.
4) GDP <=> GTP. ATP + GDP <=> ADP + GTP (R00330, EC 2.7.4.6). Catalysed by nucleoside-diphosphate kinase: ndk.

Pyrimidine ribonucleotide biosynthesis, UMP => UDP/UTP,CDP/CTP (module M00052, partly present)
1) UMP <=> UDP. ATP + UMP <=> ADP + UDP (R00158, EC 2.7.4.22). Catalysed by uridylate kinase: pyrH (ACM26Y_10490).
2) UDP <=> UTP. ATP + UDP <=> ADP + UTP (R00156, EC 2.7.4.6). Catalysed by nucleoside-diphosphate kinase: ndk.
3) UTP => CTP. Reaction R00571 or R00573.
4) CTP <=> CDP. ATP + CDP <=> ADP + CTP (R00570, EC 2.7.4.6). Catalysed by nucleoside-diphosphate kinase: ndk.

Further reactions
- dTDP <=> dTTP. ATP + dTDP <=> ADP + dTTP (R02093, EC 2.7.4.6). Catalysed by nucleoside-diphosphate kinase: ndk.
- Hypoxanthine => IMP. IMP + Diphosphate <=> Hypoxanthine + 5-Phospho-alpha-D-ribose 1-diphosphate (R01132, EC 2.4.2.8). Catalysed by hypoxanthine phosphoribosyltransferase: hpt (ACM26Y_02865).
- GMP => IMP. IMP + Ammonia + NADP+ <=> GMP + NADPH + H+ (R01134, EC 1.7.1.7). Catalysed by GMP reductase: ACM26Y_13120.
- Guanine => GMP. GMP + Diphosphate <=> Guanine + 5-Phospho-alpha-D-ribose 1-diphosphate (R01229, EC 2.4.2.8). Catalysed by hypoxanthine phosphoribosyltransferase: hpt.
- Uracil => UMP. UMP + Diphosphate <=> Uracil + 5-Phospho-alpha-D-ribose 1-diphosphate (R00966, EC 2.4.2.9). Catalysed by uracil phosphoribosyltransferase: upp (ACM26Y_16695); pyrimidine operon attenuation protein / uracil phosphoribosyltransferase: pyrR (ACM26Y_12135).
- dCTP => dUTP. dCTP + H2O <=> dUTP + Ammonia (R02325, EC 3.5.4.13). Catalysed by dCTP deaminase: dcd (ACM26Y_20535).
- Xanthine => Xanthosine 5'-phosphate. Xanthosine 5'-phosphate + Diphosphate <=> Xanthine + 5-Phospho-alpha-D-ribose 1-diphosphate (R02142, EC 2.4.2.8). Catalysed by hypoxanthine phosphoribosyltransferase: hpt.
- dIDP <=> dITP. ATP + dIDP <=> ADP + dITP (R03530, EC 2.7.4.6). Catalysed by nucleoside-diphosphate kinase: ndk.
- IDP <=> ITP. ATP + IDP <=> ADP + ITP (R00722, EC 2.7.4.6). Catalysed by nucleoside-diphosphate kinase: ndk.

Modules complete in this genome
- Adenine ribonucleotide biosynthesis, IMP => ADP,ATP (M00049)
